"Nucleotide metabolism, Purine metabolism" in an organism or community that the file does not name
Subsystem of iPfu, Genome-scale metabolic model of Pyrococcus furiosus Strain DSM 3638 (zhanglab/GEM-iPfu), a genome-scale metabolic model of an organism or community that the file does not name. It holds 5 reactions and 3 genes.

1. AMP phosphoribohydrolase, EC 3.2.2.4
   H2O + AMP → alpha-D-Ribose 5-phosphate (R5P) + Adenine  (cytosol)
   Genes: PF0166

2. ATP:D-ribose-5-phosphate diphosphotransferase, EC 2.7.6.1
   ATP + alpha-D-Ribose 5-phosphate (R5P) → AMP + 5-Phospho-alpha-D-ribose 1-diphosphate (PRPP)  (cytosol)
   Genes: PF0236

3. Inosine 5-triphosphate pyrophosphohydrolase, EC 3.6.1.8
   H2O + ITP → Diphosphate + IMP  (cytosol)
   Genes: PF0249
   Evidence: PMID 10404228
   Note: "Biochemical analysis shows that this enzyme in Methanocaldococcus jannaschii (MJ_0226) is a novel nucleotide triphosphatase that can efficiently hydrolyze nonstandard nucleotides such as XTP to XMP or ITP to IMP, but not the standard nucleotides. Xanthine triphosphate (XTP) is so far the best substrate for Mj0226 protein, followed by ITP, GTP or dGTP, both of which are hydrolyzed ~100-fold less efficiently than XTP, and, finally, ATP, CTP, and TTP, which are hydrolyzed the least well. dITP is proposed to be similar to ITP. [pmid:10404228]"

4. IMP cyclohydrolase (PurO?), EC 3.5.4.10
   H2O + IMP ⇌ 5-Formamido-1-(5-phospho-D-ribosyl)imidazole-4-carboxamide  (cytosol)
   Evidence: PMID 22168471
   Note: "Gapfill for producing IMP from FAICAR, the enzyme (ec:3.5.4.10) lost in Pfu, but occurred in A501. Pyrococcus furiosus, as well as P. abyssi, P. horikoshii and T. sibiricus, are apparently purine-biosynthesizing organisms with no evidence of any known IMP cyclohydrolase gene. (pmid:22168471). Required for the production of biomass in Pfu"

5. 2'-Deoxyinosine-5'-triphosphate pyrophosphohydrolase (dITPase), EC 3.6.1.66
   H2O + dITP → Diphosphate + 2'-Deoxyinosine 5'-phosphate  (cytosol)
   Genes: PF0249
   Evidence: PMID 10404228
   Note: "Biochemical analysis shows that this enzyme in Methanocaldococcus jannaschii (MJ_0226) is a novel nucleotide triphosphatase that can efficiently hydrolyze nonstandard nucleotides such as XTP to XMP or ITP to IMP, but not the standard nucleotides. Xanthine triphosphate (XTP) is so far the best substrate for Mj0226 protein, followed by ITP, GTP or dGTP, both of which are hydrolyzed ~100-fold less efficiently than XTP, and, finally, ATP, CTP, and TTP, which are hydrolyzed the least well. dITP is proposed to be similar to ITP. [pmid:10404228]"